45067.5 (emmamglass/PATHGENN): Purine metabolism
Organism: Legionella lansingensis
73 reactions and 77 genes.
The model file names no subsystems; reactions are grouped by the subsystem or pathway that their identifiers have in BiGG, VMH, KEGG or MetaCyc, so a group may be only a fragment of its pathway.
Identifiers like pyn:PNA2_1521 are KEGG genes, often of other species, which seem to stand in for this genome's matching genes.

reaction | equation | compartment | EC | gene rule | PMID
rxn35431_c: APS:ATP adenylyltransferase | APS + ATP -> Sulfate + AppppA + H+ | cytosol | 2.7.7.53 | pyn:PNA2_1521 or sua:Saut_0949 | -
rxn35438_c: Bis(5'-Nucleosyl)-Tetraphosphatase (Symmetrical) | H2O + AppppA <-> 2 ADP | cytosol | 3.6.1.41 | llg:44548918_02653 | -
rxn35428_c: ADP:ATP adenylyltransferase | ATP + ADP -> Phosphate + H+ + AppppA | cytosol | 2.7.7.53 | pyn:PNA2_1521 or sua:Saut_0949 | -
rxn31973_c: 5'-Nucleotidase | AMP + H2O -> Adenosine + Phosphate | cytosol | 3.1.3.5 | llg:44548918_00989 or mdv:C5Q96_06450 or bana:BARAN1_0251 or pcay:FRD00_28655 | -
rxn31942_c: Adenosine Deaminase | H2O + H+ + Adenosine <-> NH3 + Inosine | cytosol | 3.5.4.4 | llg:44548918_00474 or llg:44548918_02253 | -
rxn30907_c: 5'-AMP nucleotidase | IMP + H2O <-> Inosine + Phosphate | cytosol | 3.1.3.5, 3.1.3.99 | llg:44548918_00989 or mdv:C5Q96_06450 or bana:BARAN1_0251 or pcay:FRD00_28655 | -
rxn33474_c: 2'-Deoxyadenosine 5'-monophosphate phosphohydrolase | dAMP + H2O -> Deoxyadenosine + Phosphate | cytosol | 3.1.3.5 | llg:44548918_00989 or mdv:C5Q96_06450 or bana:BARAN1_0251 or pcay:FRD00_28655 | -
rxn32204_c: Deoxyadenosine Aminohydrolase | H2O + H+ + Deoxyadenosine <-> Deoxyinosine + NH3 | cytosol | 3.5.4.4 | llg:44548918_00474 or llg:44548918_02253 | -
rxn30429_c: 2'-Deoxyguanosine 5'-diphosphate:oxidized-thioredoxin | GDP + trdrd <-> dGDP + H2O + trdox | cytosol | 1.17.4.1 | llg:44548918_00773 or llg:44548918_00772 | -
rxn33383_c: Dgdp Phosphotransferase | ATP + dGDP <-> ADP + dGTP | cytosol | 2.7.4.6 | llg:44548918_01525 | -
rxn01352_c: dGTP triphosphohydrolase | dGTP + H2O <-> Triphosphate + Deoxyguanosine + H+ | cytosol | 3.1.5.1 | llg:44548918_01922 | -
rxn35430_c: dATP:pyruvate O2-phosphotransferase | Phosphoenolpyruvate + H+ + dGDP <-> Pyruvate + dGTP | cytosol | 2.7.1.40 | llg:44548918_00149 | -
rxn35442_c: GTP:pyruvate 2-O-phosphotransferase | Phosphoenolpyruvate + GDP + H+ <-> Pyruvate + GTP | cytosol | 2.7.1.40 | llg:44548918_00149 | -
rxn35439_c: dATP:pyruvate 2-O-phosphotransferase | Phosphoenolpyruvate + H+ + dADP <-> Pyruvate + dATP | cytosol | 2.7.1.40 | llg:44548918_00149 | -
rxn31847_c: Dadp Phosphotransferase | ATP + dADP <-> dATP + ADP | cytosol | 2.7.4.6 | llg:44548918_01525 | -
rxn32974_c: 2'-Deoxyguanosine 5'-triphosphate diphosphohydrolase | H2O + dGTP -> PPi + 2 H+ + dGMP | cytosol | 3.6.1.-, 3.6.1.19 | cst:CLOST_0588 or llg:44548918_00394 | -
rxn32378_c: 2'-Deoxyguanosine 5'-monophosphate phosphohydrolase | dGMP + H2O -> Deoxyguanosine + Phosphate | cytosol | 3.1.3.5 | llg:44548918_00989 or mdv:C5Q96_06450 or bana:BARAN1_0251 or pcay:FRD00_28655 | -
rxn32939_c: Dgmp Phosphotransferase | ATP + H+ + dGMP <-> ADP + dGDP | cytosol | 2.7.4.12, 2.7.4.8 | llg:44548918_00583 | -
rxn30428_c: 2'-Deoxyadenosine 5'-diphosphate:oxidized-thioredoxin | ADP + trdrd <-> dADP + H2O + trdox | cytosol | 1.17.4.1 | llg:44548918_00773 or llg:44548918_00772 | -
rxn32473_c: Atp:Damp Phosphotransferase | ATP + H+ + dAMP <-> ADP + dADP | cytosol | 2.7.4.11, 2.7.4.3 | llg:44548918_01038 | -
rxn14393_c: ATP:ADP phosphatransferase | -> | several | - | llg:44548918_01525 | - Closed in the default model.
rxn33024_c: Gdp Phosphotransferase | ATP + GDP <-> ADP + GTP | cytosol | 2.7.4.6 | llg:44548918_01525 | -
rxn02517_c: Atp:Didp Phosphotransferase | dIDP + ATP <-> dITP + ADP | cytosol | 2.7.4.6 | llg:44548918_01525 | -
rxn02518_c: 2'-Deoxyinosine-5'-triphosphate pyrophosphohydrolase | H2O + dITP -> dIMP + PPi + 2 H+ | cytosol | 3.6.1.-, 3.6.1.19 | cst:CLOST_0588 or llg:44548918_00394 | -
rxn19141_c: Allantoinase | (S)-(+)-allantoin + H2O -> Allantoate + H+ | cytosol | 3.5.2.5 | cfh:C1707_20520 or lpp:lpp1607 | -
rxn32969_c: Hypoxanthine Phosphoribosyltransferase | HYXN + PRPP -> PPi + H+ + IMP | cytosol | 2.4.2.8 | llg:44548918_01484 or llg:44548918_01767 | -
rxn27944_c: IMP dehydrogenase | H2O + NAD + IMP <-> NADH + H+ + XMP | cytosol | 1.1.1.205 | cspf:CSF_0382 or acii:C4901_10770 or ttz:FHG85_03865 or llg:44548918_01275 or mka:MK1600 or llg:44548918_02591 | -
rxn33762_c: Xanthosine 5'-Phosphate Phosphohydrolase | XMP + H2O -> Xanthosine + Phosphate | cytosol | 3.1.3.5 | llg:44548918_00989 or mdv:C5Q96_06450 or bana:BARAN1_0251 or pcay:FRD00_28655 | -
rxn27919_c: Gmp Synthetase | ATP + NH3 + XMP -> PPi + AMP + 3 H+ + GMP | cytosol | 6.3.4.1, 6.3.5.2 | ftu:FTT_0909 or llg:44548918_01276 | -
rxn30908_c: 5'-AMP nucleotidase | GMP + H2O <-> Guanosine + Phosphate | cytosol | 3.1.3.5 | llg:44548918_00989 or mdv:C5Q96_06450 or bana:BARAN1_0251 or pcay:FRD00_28655 | -
rxn32176_c: Guanylate Kinase | ATP + H+ + GMP <-> ADP + GDP | cytosol | 2.7.4.8 | llg:44548918_00583 | -
rxn38134_c: GMP synthase | H2O + ATP + L-Glutamine + XMP -> PPi + AMP + L-Glutamate + 3 H+ + GMP | cytosol | 6.3.5.2 | ftu:FTT_0909 or llg:44548918_01276 | -
rxn27686_c: ADENYLOSUCCINATE-SYNTHASE-RXN | GTP + L-Aspartate + IMP -> Adenylosuccinate + Phosphate + GDP + 2 H+ | cytosol | 6.3.4.4 | llg:44548918_00472 | -
rxn27708_c: 6-N-(1,2-dicarboxyethyl)AMP AMP-lyase | Adenylosuccinate <-> AMP + Fumarate | cytosol | 4.3.2.2 | llg:44548918_01718 | -
rxn35698_c: 6-N-(1,2-Dicarboxyethyl)Amp Amp-Lyase | SAICAR <-> Fumarate + AICAR | cytosol | 4.3.2.2 | llg:44548918_01718 | -
rxn27692_c: 10-Formyltetrahydrofolate:5'-phosphoribosyl-5-amino-4- | 10-Formyltetrahydrofolate + AICAR <-> FAICAR + Tetrahydrofolate | cytosol | 2.1.2.3 | llg:44548918_00437 | -
rxn32750_c: Phosphoribosylglycinamide Formyltransferase | 10-Formyltetrahydrofolate + GAR <-> H+ + Tetrahydrofolate + N-Formyl-GAR | cytosol | 2.1.2.2 | llg:44548918_00566 | -
rxn32174_c: Phosphoribosylformylglycinamidine Synthase | N-Formyl-GAR + H2O + ATP + L-Glutamine -> 5'-Phosphoribosylformylglycinamidine + ADP + Phosphate + L-Glutamate + H+ | cytosol | 6.3.5.3 | tnr:Thena_1233 or hco:LOKO_01542 | -
rxn32851_c: Phosphoribosylformylglycinamidine Cyclo-Ligase | ATP + 5'-Phosphoribosylformylglycinamidine <-> AIR + ADP + Phosphate + H+ | cytosol | 6.3.3.1 | kbs:EPA93_31380 or llg:44548918_00571 | -
rxn30710_c: IMP 1,2-hydrolase (decyclizing) | FAICAR -> H2O + IMP | cytosol | 2.1.2.3, 3.5.4.10 | llg:44548918_00437 | -
rxn32386_c: Diphosphate 5-Phospho-Alpha-D-Ribosyltransferase | Guanine + PRPP -> PPi + H+ + GMP | cytosol | 2.4.2.22, 2.4.2.7, 2.4.2.8 | llg:44548918_01484 or syf:Synpcc7942_2454 or llg:44548918_01767 | -
rxn33365_c: Xmp:Pyrophosphate Phosphoribosyltransferase | XAN + PRPP -> PPi + H+ + XMP | cytosol | 2.4.2.22, 2.4.2.8 | llg:44548918_01484 or llg:44548918_01767 | -
rxn38233_c: 3.6.4.9-RXN | H2O + ATP -> ADP + Phosphate + H+ | cytosol | 3.6.1.15, 3.6.1.3, 3.6.1.5 | llg:44548918_00349 or saci:Sinac_7086 or coh:EAV92_14570 or llg:44548918_00549 or llg:44548918_00432 or dja:HY57_07955 or lpo:LPO_1060 | -
rxn27685_c: Adenylokinase | ATP + AMP + H+ <-> 2 ADP | cytosol | 2.7.4.3 | llg:44548918_01038 | -
rxn35429_c: Adenylate Cyclase, Nucleus | ATP -> cAMP + PPi + H+ | cytosol | 4.6.1.1 | mmic:RN08_1798 or mlg:CWB41_11695 or sulr:B649_05835 or lfs:HFV01_24045 or arp:NIES39_E02730 or ter:Tery_3412 or oxy:HCG48_24790 or tmc:LMI_0371 | -
rxn35432_c: Adenosine 3',5'-Phosphate 5'-Nucleotidohydrolase, Nucleus | H2O + cAMP -> AMP + H+ | cytosol | 3.1.4.17, 3.1.4.53 | llg:44548918_00972 | -
rxn35443_c: Guanylate Cyclase, Nucleus | GTP -> cGMP + PPi + H+ | cytosol | 4.6.1.1, 4.6.1.2 | mmic:RN08_1798 or mlg:CWB41_11695 or sulr:B649_05835 or lfs:HFV01_24045 or arp:NIES39_E02730 or ter:Tery_3412 or oxy:HCG48_24790 or tmc:LMI_0371 | -
rxn33193_c: Gtp Diphosphokinase | ATP + GTP <-> Guanosine 5'-triphosphate,3'-diphosphate + AMP + 2 H+ | cytosol | 2.7.6.5 | llg:44548918_00585 or llg:44548918_01470 | -
rxn33412_c: Guanosine-5'-Triphosphate,3'-Diphosphate Pyrophosphatase | H2O + Guanosine 5'-triphosphate,3'-diphosphate -> Phosphate + H+ + Guanosine 3',5'-bis(diphosphate) | cytosol | 3.6.1.11, 3.6.1.40 | tid:Thein_0147 or tav:G4V39_10830 | -
rxn33062_c: Guanosine-3',5'-bis(diphosphate) 3'-pyrophosphohydrolase | Guanosine 3',5'-bis(diphosphate) + H2O -> PPi + GDP | cytosol | 3.1.7.2 | llg:44548918_00585 | -
rxn16356_c: Urate,Nadh:Oxygen Oxidoreductase (5-Hydroxyisourate Forming) | Urate + NADH + O2 + H+ -> 5-Hydroxyisourate + H2O + NAD | cytosol | 1.14.13.113 | gmr:GmarT_00540 or kgy:EHF36_08190 | -
rxn28560_c: Adp-Ribose Pyrophosphatase | ADPribose + H2O -> AMP + 2 H+ + ribose-5-phosphate | cytosol | 3.6.1.-, 3.6.1.13, 3.6.1.21 | llg:44548918_00425 or ttc:FOKN1_0846 or llg:44548918_00029 | -
rxn01962_c: XTP pyrophosphohydrolase | XTP + H2O -> PPi + 2 H+ + XMP | cytosol | 3.6.1.-, 3.6.1.19, 3.6.1.66 | cst:CLOST_0588 or llg:44548918_00394 | -
rxn33568_c: GTP diphosphohydrolase (diphosphate-forming) | H2O + GTP -> PPi + 2 H+ + GMP | cytosol | 3.6.1.19, 3.6.1.8 | cst:CLOST_0588 or dja:HY57_07955 or llg:44548918_00394 | -
rxn03039_c: 1-(5'-Phosphoribosyl)-5-Amino-4-Imidazolecarboxamide:Pyrophosphate Phosphoribosyltransferase | 5-Amino-4-imidazolecarboxyamide + PRPP -> AICAR + PPi + H+ | cytosol | 2.4.2.7 | syf:Synpcc7942_2454 | -
rxn33490_c: Sulfate Adenylyltransferase | PPi + APS -> ATP + Sulfate | cytosol | 2.7.7.4 | nde:NIDE0411 or acry:AC20117_02190 or arac:E0W69_020030 or gao:A2G06_08380 or rpa:RPA0753 or brk:CWS35_01960 | -
rxn27688_c: Adenylylsulfate Kinase | ATP + APS <-> 3-phosphoadenylylsulfate + ADP + H+ | cytosol | 2.7.1.25 | nde:NIDE0411 or rpa:RPA0753 or brk:CWS35_01960 | -
rxn05115_c: 5-carboxyamino-1-(5-phospho-D-ribosyl)imidazole carboxymutase | 5'-Phosphoribosyl-4-carboxy-5-aminoimidazole -> 5-phosphoribosyl-5-carboxyaminoimidazole + H+ | cytosol | 5.4.99.18 | llg:44548918_00565 | -
rxn15018_c: Amp Phosphoribohydrolase | H2O + AMP <-> alpha-D-Ribose 5-phosphate + Adenine | cytosol | 3.2.2.4 | mej:Q7A_599 | -
rxn38024_c: ADENPRIBOSYLTRAN-RXN | Adenine + PRPP -> PPi + AMP + H+ | cytosol | 2.4.2.7, 2.4.2.8 | llg:44548918_01484 or syf:Synpcc7942_2454 or llg:44548918_01767 | -
rxn28100_c: Glutamine Ribosylpyrophosphate 5-Phosphate Amidotransferase | H2O + L-Glutamine + PRPP -> PPi + L-Glutamate + H+ + 5-Phosphoribosylamine | cytosol | 2.4.2.14 | llg:44548918_00568 | -
rxn27916_c: Phosphoribosylglycinamide Synthetase | ATP + Glycine + 5-Phosphoribosylamine -> ADP + Phosphate + H+ + GAR | cytosol | 6.3.4.13 | llg:44548918_00567 | -
rxn37546_c: Phosphoribosylaminoimidazole-Succinocarboxamide Synthetase | ATP + L-Aspartate + 5'-Phosphoribosyl-4-carboxy-5-aminoimidazole -> ADP + Phosphate + 2 H+ + SAICAR | cytosol | 6.3.2.6 | llg:44548918_00569 | -
rxn33382_c: Xanthosine:Orthophosphate Ribosyltransferase | XAN + Ribose 1-phosphate -> Phosphate + Xanthosine | cytosol | 2.4.2.-, 2.4.2.1 | llg:44548918_01070 | -
rxn02761_c: (S)(+)-Allantoin racemase | Allantoin <-> (R)-Allantoin | cytosol | 5.1.99.3 | llg:44548918_02544 | -
rxn33891_c: ATP Pyrophosphatase | H2O + ATP -> PPi + AMP + 2 H+ | cytosol | 3.6.1.8 | dja:HY57_07955 | -
rxn33337_c: ADP phosphohydrolase | H2O + ADP -> Phosphate + AMP + 2 H+ | cytosol | 3.6.1.5 | lpo:LPO_1060 | -
rxn38239_c: 3.6.5.1-RXN | H2O + GTP -> Phosphate + GDP + H+ | cytosol | 3.6.1.15, 3.6.1.5, 3.6.5.1 | lpo:LPO_1060 | -
rxn30413_c: Nucleoside-Diphosphatase (Gdp), Golgi | H2O + GDP -> Phosphate + 2 H+ + GMP | cytosol | 3.6.1.42, 3.6.1.5, 3.6.1.6 | lpo:LPO_1060 | -
rxn33573_c: ATP:IDP phosphotransferase | IDP + ATP <-> ITP + ADP | cytosol | 2.7.4.6 | llg:44548918_01525 | -
rxn32148_c: Inosine 5'-triphosphate pyrophosphohydrolase | H2O + ITP -> PPi + 2 H+ + IMP | cytosol | 3.6.1.-, 3.6.1.19, 3.6.1.8 | cst:CLOST_0588 or dja:HY57_07955 or llg:44548918_00394 | -
rxn00513_c: Itp Phosphohydrolase | H2O + ITP -> Phosphate + H+ + IDP | cytosol | 3.6.1.-, 3.6.1.15, 3.6.1.5 | lpo:LPO_1060 | -
rxn33663_c: Idp Phosphohydrolase | H2O + IDP -> Phosphate + 2 H+ + IMP | cytosol | 3.6.1.5, 3.6.1.6, 3.6.1.64 | lpo:LPO_1060 | -